Cardiolipin Biosynthesis CL(i-12:0/a-13:0/i-13:0/18:2(9Z,11Z)) (SMP0049572, PW050480)

Organism: Homo sapiens
Category: Disease

Description:
Cardiolipin (CL) is an important component of the inner mitochondrial membrane where it constitutes about 20% of the total lipid composition. It is essential for the optimal function of numerous enzymes that are involved in mitochondrial energy metabolism. (Wikipedia) Cardiolipin biosynthesis occurs mainly in the mitochondria, but there also exists an alternative synthesis route for CDP-diacylglycerol that takes place in the endoplasmic reticulum. This second route may supplement this pathway. All membrane-localized enzymes are coloured dark green in the image. First, dihydroxyacetone phosphate (or glycerone phosphate) from glycolysis is used by the cytosolic enzyme glycerol-3-phosphate dehydrogenase [NAD(+)] to synthesize sn-glycerol 3-phosphate. Second, the mitochondrial outer membrane enzyme glycerol-3-phosphate acyltransferase esterifies an acyl-group to the sn-1 position of sn-glycerol 3-phosphate to form 1-acyl-sn-glycerol 3-phosphate (lysophosphatidic acid or LPA). Third, the enzyme 1-acyl-sn-glycerol-3-phosphate acyltransferase converts LPA into phosphatidic acid (PA or 1,2-diacyl-sn-glycerol 3-phosphate) by esterifying an acyl-group to the sn-2 position of the glycerol backbone. PA is then transferred to the inner mitochondrial membrane to continue cardiolipin synthesis. Fourth, magnesium-dependent phosphatidate cytidylyltransferase catalyzes the conversion of PA into CDP-diacylglycerol. Fifth, CDP-diacylglycerol--glycerol-3-phosphate 3-phosphatidyltransferase synthesizes phosphatidylglycerophosphate (PGP). Sixth, phosphatidylglycerophosphatase and protein-tyrosine phosphatase dephosphorylates PGP to form phosphatidylglycerol (PG). Last, cardiolipin synthase catalyzes the synthesis of cardiolipin by transferring a phosphatidyl group from a second CDP-diacylglycerol to PG. It requires a divalent metal cation cofactor. Newly synthesized cardiolipins undergo remodeling, a process carried out by the enzyme tafazzin. A mutated tafazzin gene disrupts this post-synthetic remodeling and causes Barth syndrome (BTHS), an X-linked human disease (PMID: 16973164). BTHS patients seem to lack acyl specificity and consequently, many potential cardiolipin species can exist (PMID: 16226238).

Proteins:
Phosphatidate cytidylyltransferase 2 (CDS2, O95674); Cardiolipin synthase (CRLS1, Q9UJA2); CDP-diacylglycerol--glycerol-3-phosphate 3-phosphatidyltransferase, mitochondrial (PGS1, Q32NB8); Glycerol-3-phosphate acyltransferase 1, mitochondrial (GPAM, Q9HCL2); Glycerol-3-phosphate dehydrogenase [NAD(+)], cytoplasmic (GPD1, P21695); Phosphatidylglycerophosphatase and protein-tyrosine phosphatase 1 (PTPMT1, Q8WUK0); 1-acyl-sn-glycerol-3-phosphate acyltransferase epsilon (AGPAT5, Q9NUQ2)

Metabolites:
Anteisotridecanoyl-CoA; CDP-DG(i-12:0/a-13:0); CDP-DG(i-13:0/18:2(9Z,11Z)); CL(i-12:0/a-13:0/i-13:0/18:2(9Z,11Z)); Coenzyme A; Cytidine monophosphate; Cytidine triphosphate; Dihydroxyacetone phosphate; Glycerol 3-phosphate; Hydrogen Ion; Isododecanoyl-CoA; LPA(i-12:0/0:0); NAD; NADH; PA(i-12:0/a-13:0); PG(i-12:0/a-13:0); PGP(i-12:0/a-13:0); Phosphate; Pyrophosphate; Water

Reactions:
1. NADH + Dihydroxyacetone phosphate + Hydrogen Ion => NAD + Glycerol 3-phosphate; catalyst: Glycerol-3-phosphate dehydrogenase [NAD(+)], cytoplasmic (GPD1)
2. Isododecanoyl-CoA + Glycerol 3-phosphate => Coenzyme A + LPA(i-12:0/0:0); catalyst: Glycerol-3-phosphate acyltransferase 1, mitochondrial (GPAM)
3. LPA(i-12:0/0:0) + Anteisotridecanoyl-CoA => Coenzyme A + PA(i-12:0/a-13:0); catalyst: 1-acyl-sn-glycerol-3-phosphate acyltransferase epsilon (AGPAT5)
4. Cytidine triphosphate + PA(i-12:0/a-13:0) => CDP-DG(i-12:0/a-13:0) + Pyrophosphate; catalyst: Phosphatidate cytidylyltransferase 2 (CDS2); EC 2.7.7.41
5. CDP-DG(i-12:0/a-13:0) + Glycerol 3-phosphate => Cytidine monophosphate + PGP(i-12:0/a-13:0); catalyst: CDP-diacylglycerol--glycerol-3-phosphate 3-phosphatidyltransferase, mitochondrial (PGS1); EC 2.7.8.5
6. Water + PGP(i-12:0/a-13:0) => PG(i-12:0/a-13:0) + Phosphate; catalyst: Phosphatidylglycerophosphatase and protein-tyrosine phosphatase 1 (PTPMT1)
7. CDP-DG(i-13:0/18:2(9Z,11Z)) + PG(i-12:0/a-13:0) => Cytidine monophosphate + CL(i-12:0/a-13:0/i-13:0/18:2(9Z,11Z)); catalyst: Cardiolipin synthase (CRLS1)

Linked pathways:
Glycolysis via Dihydroxyacetone phosphate

References:
PMID 16678169, PMID 21173190, PMID 22409430, PMID 18238778, PMID 16460752, PMID 24549054, PMID 7772607, PMID 14702039, PMID 17974005